Organism: Bos taurus
Category: Metabolic
Propagated by homology from PW041082

Summary
A triglyceride (TG, triacylglycerol, TAG, or triacylglyceride) is an ester derived from glycerol and three fatty acids. Triglycerides are the main constituents of body fat in humans and other animals, as well as vegetable fat. They are also present in the blood to enable the bidirectional transference of adipose fat and blood glucose from the liver, and are a major component of human skin oils. (Wikipedia) De novo biosynthesis of triglycerides is also known as the phosphatidic acid pathway, and it is mainly associated with the liver and adipose tissue. All membrane-localized enzymes are coloured dark green in the image. First, dihydroxyacetone phosphate (or glycerone phosphate) from glycolysis is used by the cytosolic enzyme glycerol-3-phosphate dehydrogenase [NAD(+)] to synthesize sn-glycerol 3-phosphate. Second, the mitochondrial outer membrane enzyme glycerol-3-phosphate acyltransferase esterifies an acyl-group to the sn-1 position of sn-glycerol 3-phosphate to form 1-acyl-sn-glycerol 3-phosphate (lysophosphatidic acid or LPA). The next three steps are localized to the endoplasmic reticulum membrane. The enzyme 1-acyl-sn-glycerol-3-phosphate acyltransferase converts LPA into phosphatidic acid (1,2-diacyl-sn-glycerol 3-phosphate) by esterifying an acyl-group to the sn-2 position of the glycerol backbone. Next, magnesium-dependent phosphatidate phosphatase catalyzes the conversion of phosphatidic acid into diacylglycerol. Last, the enzyme diacylglycerol O-acyltransferase synthesizes triacylglycerol from diacylglycerol and a fatty acyl-CoA.

Reactions among these elements
1. Dihydroxyacetone phosphate + NADH => Glycerol 3-phosphate + NAD; catalysed by Glycerol-3-phosphate dehydrogenase [NAD(+)], cytoplasmic (GPD1)
2. Isoeicosanoyl-CoA + Glycerol 3-phosphate => Coenzyme A + LysoPA(i-20:0/0:0); catalysed by Glycerol-3-phosphate acyltransferase (GNPAT)
3. LysoPA(i-20:0/0:0) + Docosanoyl-CoA => Coenzyme A + PA(i-20:0/22:0); catalysed by 1-Acyl-sn-glycerol-3-phosphate acyltransferase
4. PA(i-20:0/22:0) + Water => DG(i-20:0/22:0/0:0) + Phosphate; catalysed by Phosphatidate phosphatase
5. DG(i-20:0/22:0/0:0) + Isohexadecanoyl-CoA => TG(i-20:0/22:0/i-16:0) + Coenzyme A; catalysed by Diacylglycerol O-acyltransferase

Proteins
Glycerol-3-phosphate dehydrogenase [NAD(+)], cytoplasmic (GPD1, Q5EA88)

Metabolites
Coenzyme A; DG(i-20:0/22:0/0:0); Dihydroxyacetone phosphate; Docosanoyl-CoA; Glycerol 3-phosphate; Hydrogen Ion; Isoeicosanoyl-CoA; Isohexadecanoyl-CoA; LysoPA(i-20:0/0:0); NAD; NADH; PA(i-20:0/22:0); Phosphate; TG(i-20:0/22:0/i-16:0); Water

Pathway: De Novo Triacylglycerol Biosynthesis TG(i-20:0/22:0/i-16:0) (PW165639)